One subsystem of Geobacillus thermoglucosidasius genome-scale model (biosustain/p-thermo), a genome-scale metabolic model of an organism or community that the file does not name: 17 reactions and 25 genes.

1. Acetate:CoA ligase (AMP-forming), EC 6.2.1.1
   CoA + ATP + Acetate → Pyrophosphate + AMP + Acetyl-CoA  (cytosol)
   Genes: RTMO00940 or RTMO01624 or RTMO02405 or RTMO02238

2. acetyl-CoA:phosphate acetyltransferase, EC 2.3.1.8
   Acetyl-CoA + H+ + Orthophosphate ⇌ CoA + Acetyl phosphate  (cytosol)
   Genes: RTMO04839

3. ATP:acetate phosphotransferase, EC 2.7.2.15, 2.7.2.1
   ATP + Acetate + H+ ⇌ Acetyl phosphate + ADP  (cytosol)
   Genes: RTMO00945

4. (S)-malate:NAD+ oxidoreductase, EC 1.1.1.37, 1.1.1.299
   (S)-Malate + NAD+ ⇌ Oxaloacetate + NADH + H+  (cytosol)
   Genes: RTMO02227

5. formate:NAD+ oxidoreductase, EC 1.17.1.9
   NAD+ + Formate → CO2 + NADH  (cytosol)
   Genes: RTMO00678

6. D-fructose-1,6-bisphosphate D-glyceraldehyde-3-phosphate-lyase (glycerone-phosphate-forming), EC 4.1.2.13
   D-Fructose ⇌ Glyceraldehyde 3-phosphate + Glyceronephosphate  (cytosol)
   Genes: RTMO03967

7. D-Glycerate:NAD+ 2-oxidoreductase, EC 1.1.1.29, 1.1.1.81
   Hydroxypyruvate + NADH + H+ → D-Glycerate + NAD+  (cytosol)
   Genes: RTMO03094

8. ATP:(R)-glycerate 2-phosphotransferase, EC 2.7.1.31, 2.7.1.165
   ATP + D-Glycerate → 2-Phospho-D-glycerate + ADP  (cytosol)
   Genes: RTMO00724 or RTMO02852 or RTMO05107 or RTMO00257

9. 2-phospho-D-glycerate hydro-lyase (phosphoenolpyruvate-forming), EC 4.2.1.11
   2-Phospho-D-glycerate ⇌ H2O + Phosphoenolpyruvate  (cytosol)
   Genes: RTMO02318

10. D-phosphoglycerate 2,3-phosphomutase, EC 5.4.2.1, 5.4.2.11, 5.4.2.12
   2-Phospho-D-glycerate ⇌ 3-Phospho-D-glycerate  (cytosol)
   Genes: RTMO02320

11. 3-Phospho-D-glycerate:NAD+ 2-oxidoreductase, EC 1.1.1.95
   3-Phospho-D-glycerate + NAD+ → NADH + H+ + 3-Phosphonooxypyruvate  (cytosol)
   Genes: RTMO00769 or RTMO01865 or RTMO01320 or RTMO00568

12. 3-Phosphoserine:2-oxoglutarate aminotransferase, EC 2.6.1.52
   L-Glutamate + 3-Phosphonooxypyruvate → 2-Oxoglutarate + phosphoserine  (cytosol)
   Genes: RTMO04186

13. O-phospho-L-serine phosphohydrolase, EC 3.1.3.3
   H2O + phosphoserine → L-Serine + H+ + Orthophosphate  (cytosol)
   Genes: RTMO03484

14. 5,10-Methylenetetrahydrofolate:glycine hydroxymethyltransferase, EC 2.1.2.1
   L-Serine + Tetrahydrofolate ⇌ H2O + 5,10-Methylenetetrahydrofolate + Glycine  (cytosol)
   Genes: RTMO1234

15. NAD-dependent Methanol dehydrogenase, EC 1.1.1.244
   NAD+ + Methanol ⇌ NADH + Formaldehyde + H+  (cytosol)

16. D-arabino-hex-3-ulose-6-phosphate formaldehyde-lyase (D-ribulose-5-phosphate-forming), EC 4.1.2.43
   D-Ribulose 5-phosphate + Formaldehyde ⇌ D-arabino-3-Hexulose + H+  (cytosol)
   Genes: RTMO02776

17. D-arabino-hex-3-ulose-6-phosphate isomerase, EC 5.3.1.27
   D-arabino-3-Hexulose + H+ ⇌ D-Fructose 6-phosphate  (cytosol)
   Genes: RTMO02775

Subsystem: 00680 - Methane metabolism